Path2Models BMID000000140263: Phosphonate and phosphinate metabolism
Organism: Bacillus cereus NC7401
6 reactions and 6 genes.
The model assigns no subsystems; reactions are grouped by the KEGG pathway of their KEGG reaction, so a group may be only a fragment of its pathway. Arrows are two-way because the pipeline did not curate directions.

reaction | equation | compartment | EC | gene rule | PMID
Phosphonoacetate phosphonohydrolase | H2O + hydrogen phosphonatoacetate(2-) ⇌ H(+) + acetate + phosphate | intracellular | 3.11.1.2 | BCN_4839 | -
acetyl-CoA:demethylphosphinothricin N-acetyltransferase | H(+) + CoA + N-acetyl demethylphosphinothricin ⇌ acetyl-CoA(4-) + demethyl-phosphinothricin | intracellular | 2.3.1.- | BCN_2667 | -
(2-Aminoethyl)phosphonate:pyruvate aminotransferase | (2-aminoethyl)phosphonic acid zwitterion + pyruvate ⇌ L-alanine zwitterion + phosphonoacetaldehyde | intracellular | 2.6.1.37 | BCN_1300 | -
2-Phosphonoacetaldehyde phosphonohydrolase | H2O + phosphonoacetaldehyde ⇌ H(+) + acetaldehyde + phosphate | intracellular | 3.11.1.1 | BCN_1299 or MetaCyc_GJ71_1407_MONOMER | -
1-carboxyvinyl carboxyphosphonate phosphorylmutase | 1-carboxylatovinyl carboxylatophosphonate(3-) ⇌ carboxyphosphinopyruvate | intracellular | 2.7.8.23 | MetaCyc_GJ71_2380_MONOMER | -
carboxyphosphonopyruvate carboxy-lyase | H(+) + carboxyphosphinopyruvate ⇌ CO(2) + 3-[hydroxy(oxido)phosphoranyl]pyruvate(2-) | intracellular | 2.7.8.23 | MetaCyc_GJ71_2380_MONOMER | -

Genes: BCN_4839, BCN_1299, MetaCyc_GJ71_1407_MONOMER, BCN_2667, BCN_1300, MetaCyc_GJ71_2380_MONOMER